Path2Models BMID000000140296: Lysine biosynthesis
Organism: Paludibacter propionicigenes (strain DSM 17365 / JCM 13257 / WB4)
17 reactions and 27 genes.
The model assigns no subsystems; reactions are grouped by the KEGG pathway of their KEGG reaction, so a group may be only a fragment of its pathway. Arrows are two-way because the pipeline did not curate directions.

reaction | equation | compartment | EC | gene rule | PMID
ATP:L-aspartate 4-phosphotransferase | ATP + L-aspartate(1-) <=> 4-phosphonato-L-aspartic acid(2-) + ADP | intracellular | 2.7.2.4 | Palpr_0165 or Palpr_0234 or Palpr_2973 or MetaCyc_GHIQ_244_MONOMER or MetaCyc_GHIQ_3037_MONOMER | -
L-Aspartate-4-semialdehyde:NADP+ oxidoreductase (phosphorylating) | H(+) + 4-phosphonato-L-aspartic acid(2-) + NADPH <=> L-aspartate 4-semialdehyde + NADP(+) + phosphate | intracellular | 1.2.1.11 | Palpr_2098 or MetaCyc_GHIQ_2151_MONOMER | -
L-Homoserine:NAD+ oxidoreductase | H(+) + NADH(2-) + L-aspartate 4-semialdehyde <=> L-homoserine zwitterion + NAD(+) | intracellular | 1.1.1.3 | Palpr_0165 | -
L-homoserine:NADP+ oxidoreductase | H(+) + L-aspartate 4-semialdehyde + NADPH <=> L-homoserine zwitterion + NADP(+) | intracellular | 1.1.1.3 | Palpr_0165 or MetaCyc_GHIQ_174_MONOMER | -
2,3,4,5-Tetrahydrodipicolinate:NADP+ oxidoreductase | H(+) + NADPH + (S)-2,3-dihydrodipicolinate <=> (S)-2,3,4,5-tetrahydrodipicolinate(2-) + NADP(+) | intracellular | 1.3.1.26 | Palpr_1514 | -
LL-2,6-diaminoheptanedioate:2-oxoglutarate aminotransferase | H(+) + H2O + (S)-2,3,4,5-tetrahydrodipicolinate(2-) + L-glutamate <=> 2-oxoglutarate + (2S,6S)-2,6-diaminopimelic acid dizwitterion | intracellular | 2.6.1.83 | Palpr_1095 or MetaCyc_GHIQ_819_MONOMER or MetaCyc_GHIQ_1119_MONOMER | -
LL-2,6-Diaminoheptanedioate 2-epimerase | (2S,6S)-2,6-diaminopimelic acid dizwitterion <=> meso-2,6-diaminopimelic acid dizwitterion | intracellular | 5.1.1.7 | Palpr_1094 or MetaCyc_GHIQ_1118_MONOMER | -
meso-2,6-diaminoheptanedioate carboxy-lyase (L-lysine-forming) | H(+) + meso-2,6-diaminopimelic acid dizwitterion <=> CO(2) + L-lysinium(1+) | intracellular | 4.1.1.20 | Palpr_2974 or MetaCyc_GHIQ_2911_MONOMER or MetaCyc_GHIQ_3038_MONOMER | -
N6-(L-1,3-Dicarboxypropyl)-L-lysine:NAD+ oxidoreductase (L-lysine-forming) | H2O + L-saccharopine + NAD(+) <=> H(+) + NADH(2-) + 2-oxoglutarate + L-lysinium(1+) | intracellular | 1.5.1.7 | Palpr_2822 | -
acetyl-CoA:2-oxoglutarate C-acetyltransferase (thioester-hydrolysing, carboxymethyl forming) | H2O + 2-oxoglutarate + acetyl-CoA(4-) <=> H(+) + (2R)-homocitrate + CoA | intracellular | 2.3.3.14, 4.1.3.21 | Palpr_1434 | -
2-Hydroxybutane-1,2,4-tricarboxylate hydro-lyase | H2O + but-1-ene-1,2,4-tricarboxylate <=> (2R)-homocitrate | intracellular | 4.2.1.114, 4.2.1.36, 4.2.1.79 | Palpr_1041 | -
2,3,4,5-Tetrahydrodipicolinate:NAD+ oxidoreductase | H(+) + NADH(2-) + (S)-2,3-dihydrodipicolinate <=> (S)-2,3,4,5-tetrahydrodipicolinate(2-) + NAD(+) | intracellular | 1.3.1.26 | Palpr_1514 | -
R04336 | H(+) + H2O + (S)-2,3,4,5-tetrahydrodipicolinate(2-) <=> (S)-2-amino-6-oxopimelate | intracellular | 3.5.99.- | - | -
UDP-N-acetylmuramoyl-L-alanyl-D-glutamate:(L)-meso-2,6-diaminoheptanedioate gamma-ligase (ADP-forming) | H(+) + UDP-N-acetylmuramoyl-L-alanyl-D-gamma-glutamyl-meso-2,6-diaminoheptanedioate(4-) + ADP + phosphate <=> ATP + meso-2,6-diaminopimelic acid dizwitterion + UDP-N-acetylmuramoyl-L-alanyl-D-glutamate(4-) | intracellular | 6.3.2.13 | Palpr_1503 or MetaCyc_GHIQ_1541_MONOMER | -
N6-Acetyl-LL-2,6-diaminoheptanedioate amidohydrolase | acetate + (2S,6S)-2,6-diaminopimelic acid dizwitterion <=> N-acetyl-LL-2,6-diaminopimelate(1-) + H2O | intracellular | 3.5.1.47 | MetaCyc_GHIQ_293_MONOMER | -
L-aspartate-4-semialdehyde hydro-lyase [adding pyruvate and cyclizing; (2S,4S)-4-hydroxy-2,3,4,5-tetrahydrodipicolinate-forming] | pyruvate + L-aspartate 4-semialdehyde <=> H(+) + H2O + (4S)-4-hydroxy-2,3,4,5-tetrahydro-(2S)-dipicolinate | intracellular | 4.3.3.-, 4.3.3.7 | Palpr_1060 or MetaCyc_GHIQ_1083_MONOMER | -
UDP-N-acetylmuramoyl-L-alanyl-D-glutamyl-meso-2,6-diaminoheptanedioate:D-alanyl-D-alanine ligase(ADP-forming) | H(+) + UDP-N-acetylmuramoyl-L-alanyl-D-glutamyl-6-carboxy-L-lysyl-D-alanyl-D-alanine + ADP + phosphate <=> UDP-N-acetylmuramoyl-L-alanyl-D-gamma-glutamyl-meso-2,6-diaminoheptanedioate(4-) + ATP + D-alanyl-D-alanine | intracellular | 6.3.2.10, 6.3.2.15 | Palpr_2622 or MetaCyc_GHIQ_2682_MONOMER | -